One subsystem of PJ (cumbof/muODE), a genome-scale metabolic model of an organism or community that the file does not name: 5 reactions and 1 gene.

1. GTP 7,8-8,9-dihydrolase, EC 3.5.4.16
   H2O + GTP -> 2 H+ + Formate + 7,8-Dihydroneopterin 3'-triphosphate  (cytosol)
   Genes: CP102285_1_3461
   KEGG R00424; MetaNetX MNXR100453

2. formamidopyrimidine nucleoside triphosphate amidohydrolase, EC 3.5.4.16
   H2O + Formamidopyrimidine nucleoside triphosphate <-> H+ + Formate + 2,5-Diaminopyrimidine nucleoside triphosphate  (cytosol)
   Genes: CP102285_1_3461
   MetaNetX MNXR105382

3. 2,5-Diaminopyrimidine nucleoside triphosphate mutase, EC 3.5.4.16
   2,5-Diaminopyrimidine nucleoside triphosphate <-> 2,5-Diamino-6-(5'-triphosphoryl-3',4'-trihydroxy-2'-oxopentyl)- amino-4-oxopyrimidine  (cytosol)
   Genes: CP102285_1_3461
   KEGG R05048; MetaNetX MNXR105383

4. 2-Amino-4-hydroxy-6-(erythro-1,2,3-trihydroxypropyl) dihydropteridine triphosphate hydrolase, EC 3.5.4.16
   2,5-Diamino-6-(5'-triphosphoryl-3',4'-trihydroxy-2'-oxopentyl)- amino-4-oxopyrimidine -> H2O + 7,8-Dihydroneopterin 3'-triphosphate  (cytosol)
   Genes: CP102285_1_3461
   KEGG R04639; MetaNetX MNXR105370

5. GTP 8,9-hydrolase, EC 3.5.4.16
   H2O + GTP -> H+ + Formamidopyrimidine nucleoside triphosphate  (cytosol)
   Genes: CP102285_1_3461
   MetaNetX MNXR105308

Subsystem: threo-tetrahydrobiopterin biosynthesis